O-GLYCAN SYNTHESIS in an organism or community that the file does not name
Subsystem of AUG15_reduced_model_CF_WT_P4_Bio141 (LewisLabUCSD/iCHO3K), a genome-scale metabolic model of an organism or community that the file does not name. It holds 9 reactions and 28 genes.

reaction | equation | compartment | EC | gene rule | PMID
Core 2 acetylglucosaminyltransferase, Golgi apparatus | udp-n-acetyl-d-glucosamine + t antigen (core 1) -> H+ + udp c9h11n2o12p2 + core2 g | Golgi apparatus | 2.4.1.102 | Gcnt1 or Gcnt3 or Gcnt4 | -
Core 3 beta-GlcNAc-transferase, Golgi apparatus | udp-n-acetyl-d-glucosamine + tn antigen g -> H+ + udp c9h11n2o12p2 + core3 g | Golgi apparatus | 2.4.1.147 | B3gnt6 | -
Core 4 beta6-GalNAc-transferase, Golgi apparatus | udp-n-acetyl-d-glucosamine + core3 g -> H+ + udp c9h11n2o12p2 + core4 g | Golgi apparatus | 2.4.1.148 | Gcnt3 | -
Core 6 beta-GlcNAc-transferase A, Golgi apparatus | udp-n-acetyl-d-glucosamine + tn antigen g -> H+ + udp c9h11n2o12p2 + core6 g | Golgi apparatus | - | Gcnt1 | -
N-acetylgalactosamine 4-beta-galactosyltransferase, Golgi apparatus | udpgalactose + core6 g -> H+ + udp c9h11n2o12p2 + f1alpha | Golgi apparatus | - | B4galt5 | -
GalNAc transferase, Golgi apparatus | udp-n-acetyl-d-galactosamine + protein-linked serine or threonine residue (o-glycosylation site) -> H+ + udp c9h11n2o12p2 + tn antigen g | Golgi apparatus | - | Galnt6 or Galnt1 or Galnt2 or Galnt13 or Galnt8 or Galnt7 or Galnt15 or Galnt3 or Galnt9 or Galnt10 or Galnt5 or Galnt11 or Galnt12 or LOC100765247 or Galnt14 or Galnt18 or Galnt16 or Galnt17 or Galntl6 | -
N-acetylgalactosamine 3-beta-galactosyltransferase, Golgi apparatus | udpgalactose + tn antigen g -> H+ + udp c9h11n2o12p2 + t antigen (core 1) | Golgi apparatus | 2.4.1.122 | C1galt1 | -
GlcNAc transferase, Golgi apparatus | udp-n-acetyl-d-glucosamine + protein-linked serine or threonine residue (o-glycosylation site) -> H+ + udp c9h11n2o12p2 + bigg id not found in bigg | Golgi apparatus | - | Eogt or Ogt | -
O-GlcNAcase | h2o + bigg id not found in bigg -> protein-linked serine or threonine residue (o-glycosylation site) + n-acetyl-d-glucosamine | Golgi apparatus | - | Oga | -